A KEGG organism pathway
Organism: Mycoplasmopsis columbina (Prokaryotes > Bacteria > Mycoplasmatota > Mycoplasmopsis)
Derived from the reference map by orthology, which does not show that the pathway is active here.
Only part of this genome's gene assignments is listed here.

## Reaction sequence 1
Step 1: Glycerone phosphate <=> D-Glyceraldehyde 3-phosphate. D-Glyceraldehyde 3-phosphate <=> Glycerone phosphate (R01015, EC 5.3.1.1). Catalysed by triosephosphate isomerase (TIM): tpiA (NCTC10178_00346).
Step 2: D-Glyceraldehyde 3-phosphate <=> 3-Phospho-D-glyceroyl phosphate. D-Glyceraldehyde 3-phosphate + Orthophosphate + NAD+ <=> 3-Phospho-D-glyceroyl phosphate + NADH + H+ (R01061, EC 1.2.1.12). Catalysed by glyceraldehyde 3-phosphate dehydrogenase (phosphorylating): gap (NCTC10178_00115).
Step 3: 3-Phospho-D-glyceroyl phosphate <=> 3-Phospho-D-glycerate. ATP + 3-Phospho-D-glycerate <=> ADP + 3-Phospho-D-glyceroyl phosphate (R01512, EC 2.7.2.3). Catalysed by phosphoglycerate kinase: pgk (NCTC10178_00384).
Step 4: 3-Phospho-D-glycerate <=> 2-Phospho-D-glycerate. 2-Phospho-D-glycerate <=> 3-Phospho-D-glycerate (R01518, EC 5.4.2.12). Catalysed by 2,3-bisphosphoglycerate-independent phosphoglycerate mutase: pgam (NCTC10178_00409).
Step 5: 2-Phospho-D-glycerate <=> Phosphoenolpyruvate. 2-Phospho-D-glycerate <=> Phosphoenolpyruvate + H2O (R00658, EC 4.2.1.11). Catalysed by enolase 1/2/3: eno (NCTC10178_00437).
Step 6: Phosphoenolpyruvate => Pyruvate. ATP + Pyruvate <=> ADP + Phosphoenolpyruvate (R00200, EC 2.7.1.40). Catalysed by pyruvate kinase: pyk (NCTC10178_00501).

## Reaction sequence 2
Step 1: Acetyl-CoA <=> Acetyl phosphate. Acetyl-CoA + Orthophosphate <=> CoA + Acetyl phosphate (R00230, EC 2.3.1.8). Catalysed by phosphate acetyltransferase: pta_1 (NCTC10178_00246), pta_2 (NCTC10178_00506).
Step 2: Acetyl phosphate <=> Acetate. ATP + Acetate <=> ADP + Acetyl phosphate (R00315, EC 2.7.2.1). Catalysed by acetate kinase: MCYN0802 (NCTC10178_00247), ackA (NCTC10178_00505).

## Further reactions
D-Ribose 5-phosphate <=> D-Ribulose 5-phosphate (R01056, EC 5.3.1.6). Catalysed by ribose 5-phosphate isomerase B: rpiB (NCTC10178_00600).
D-Xylulose 5-phosphate <=> D-Ribulose 5-phosphate. D-Ribulose 5-phosphate <=> D-Xylulose 5-phosphate (R01529, EC 5.1.3.1). Catalysed by ribulose-phosphate 3-epimerase: rpe (NCTC10178_00580).
Glycine => L-Serine. 5,10-Methylenetetrahydrofolate + Glycine + H2O <=> Tetrahydrofolate + L-Serine (R00945, EC 2.1.2.1). Catalysed by glycine hydroxymethyltransferase: MCYN0465 (NCTC10178_00087).
Glycine => Ammonia. Glycine + Tetrahydrofolate + NAD+ <=> 5,10-Methylenetetrahydrofolate + Ammonia + CO2 + NADH + H+ (R01221, EC 1.4.1.27). Catalysed by dihydrolipoyl dehydrogenase: pdhD (NCTC10178_00487).
10-Formyltetrahydrofolate => 5,10-Methenyltetrahydrofolate. 5,10-Methenyltetrahydrofolate + H2O <=> 10-Formyltetrahydrofolate + H+ (R01655, EC 3.5.4.9). Catalysed by methylenetetrahydrofolate dehydrogenase (NADP+) / methenyltetrahydrofolate cyclohydrolase: folD (NCTC10178_00507).
5,10-Methenyltetrahydrofolate => 5,10-Methylenetetrahydrofolate. 5,10-Methylenetetrahydrofolate + NADP+ <=> 5,10-Methenyltetrahydrofolate + NADPH (R01220, EC 1.5.1.5). Catalysed by methylenetetrahydrofolate dehydrogenase (NADP+) / methenyltetrahydrofolate cyclohydrolase: folD.
Dihydrolipoylprotein => Lipoylprotein. Dihydrolipoylprotein + NAD+ <=> Lipoylprotein + NADH + H+ (R03815, EC 1.8.1.4). Catalysed by dihydrolipoyl dehydrogenase: pdhD.
D-Ribose 5-phosphate <=> 5-Phospho-alpha-D-ribose 1-diphosphate. ATP + D-Ribose 5-phosphate <=> AMP + 5-Phospho-alpha-D-ribose 1-diphosphate (R01049, EC 2.7.6.1). Catalysed by ribose-phosphate pyrophosphokinase: prsA (NCTC10178_00029).
Pyruvate => Acetyl-CoA. Pyruvate + CoA + NAD+ <=> Acetyl-CoA + CO2 + NADH + H+ (R00209, EC 1.2.1.104). Catalysed by pyruvate dehydrogenase E1 component subunit alpha: pdhA (NCTC10178_00245); pyruvate dehydrogenase E1 component subunit beta: pdhB (NCTC10178_00244); dihydrolipoyl dehydrogenase: pdhD; pyruvate dehydrogenase E2 component (dihydrolipoyllysine-residue acetyltransferase): pdhC_2 (NCTC10178_00242).
2-Oxoglutarate => Succinyl-CoA. 2-Oxoglutarate + CoA + NAD+ <=> Succinyl-CoA + CO2 + NADH + H+ (R08549, EC 1.2.1.105). Catalysed by dihydrolipoyl dehydrogenase: pdhD.
Ammonia => Carbamoyl phosphate. ATP + Ammonia + HCO3- <=> ADP + Carbamoyl phosphate + H2O (R00150, EC 2.7.2.2). Catalysed by carbamate kinase: arcC (NCTC10178_00267).

Name of this pathway: Carbon metabolism - Mycoplasmopsis columbina
KEGG pathway mcom01200
Class: Pathway map

Carbon metabolism is the most basic aspect of life. This map presents an overall view of central carbon metabolism, where the number of carbons is shown for each compound denoted by a circle, excluding a cofactor (CoA, CoM, THF, or THMPT) that is replaced by an asterisk. The map contains carbon utilization pathways of glycolysis (map00010), pentose phosphate pathway (map00030), and citrate cycle (map00020), and six known carbon fixation pathways (map00710 and map00720) as well as some pathways of methane metabolism (map00680). The six carbon fixation pathways are: (1) reductive pentose phosphate cycle (Calvin cycle) in plants and cyanobacteria that perform oxygenic photosynthesis, (2) reductive citrate cycle in photosynthetic green sulfur bacteria and some chemolithoautotrophs, (3) 3-hydroxypropionate bi-cycle in photosynthetic green nonsulfur bacteria, two variants of 4-hydroxybutyrate pathways in Crenarchaeota called (4) hydroxypropionate-hydroxybutyrate cycle and (5) dicarboxylate-hydroxybutyrate cycle, and (6) reductive acetyl-CoA pathway in methanogenic bacteria.

## Modules complete in this genome
Glycolysis, core module involving three-carbon compounds (M00002)
PRPP biosynthesis, ribose-5P => PRPP (M00005)
Phosphate acetyltransferase-acetate kinase pathway, acetyl-CoA => acetate (M00579)
Pyruvate oxidation, pyruvate => acetyl-CoA (M00307)
